Nucleotide salvage pathway in Bacillus cereus VDM006
Subsystem of AGORA2 Bacillus cereus VDM006, a genome-scale metabolic model of Bacillus cereus VDM006, version 2.01. It holds 4 reactions and 7 genes.

1. Adenine Phosphoribosyltransferase, EC 2.4.2.7, 2.4.2.8
   Adenine + 5-Phospho-alpha-D-ribose 1-diphosphate -> AMP + Diphosphate  (cytosol)
   Genes: WP_016116446.1 or KOW_RS22185

2. Guanine Phosphoribosyltransferase, EC 2.4.2.22, 2.4.2.7, 2.4.2.8
   Guanine + 5-Phospho-alpha-D-ribose 1-diphosphate -> GMP + Diphosphate  (cytosol)
   Genes: KOW_RS24215 or KOW_RS13965

3. Hypoxanthine Phosphoribosyltransferase (Hypoxanthine), EC 2.4.2.8
   Hypoxanthine + 5-Phospho-alpha-D-ribose 1-diphosphate -> IMP + Diphosphate  (cytosol)
   Genes: KOW_RS24215 or KOW_RS13965

4. uracil phosphoribosyltransferase, EC 2.4.2.9
   5-Phospho-alpha-D-ribose 1-diphosphate + uracil -> Diphosphate + UMP  (cytosol)
   Genes: KOW_RS19650 and (WP_003202275.1 or KOW_RS01610 or KOW_RS19650)